Cardiolipin Biosynthesis CL(i-12:0/i-21:0/a-17:0/i-16:0)[rac] (SMP0484105)

Organism: Homo sapiens
Category: Metabolite Pathway / Metabolic

Reactions among these elements:
1. Dihydroxyacetone phosphate + NADH => Glycerol 3-phosphate + NAD; catalysed by Glycerol-3-phosphate dehydrogenase [NAD(+)], cytoplasmic (GPD1)
2. Isododecanoyl-CoA + Glycerol 3-phosphate => Coenzyme A + LysoPA(i-12:0/0:0); catalysed by Glycerol-3-phosphate acyltransferase (GPAM)
3. LysoPA(i-12:0/0:0) + Isoheneicosanoyl-CoA => PA(i-12:0/i-21:0) + Coenzyme A; catalysed by 1-Acyl-sn-glycerol-3-phosphate acyltransferase epsilon (AGPAT5)
4. Cytidine triphosphate + PA(i-12:0/i-21:0) => Pyrophosphate + CDP-DG(i-12:0/i-21:0); catalysed by Phosphatidate cytidylyltransferase 2 (CDS2)
5. CDP-DG(i-12:0/i-21:0) + Glycerol 3-phosphate => PGP(i-12:0/i-21:0) + Cytidine monophosphate; catalysed by CDP-diacylglycerol--glycerol-3-phosphate 3-phosphatidyltransferase, mitochondrial (PGS1)

Proteins:
Glycerol-3-phosphate dehydrogenase [NAD(+)], cytoplasmic (GPD1, P21695); 1-Acyl-sn-glycerol-3-phosphate acyltransferase epsilon (AGPAT5, Q9NUQ2); Phosphatidate cytidylyltransferase 2 (CDS2, O95674); CDP-diacylglycerol--glycerol-3-phosphate 3-phosphatidyltransferase, mitochondrial (PGS1, Q32NB8); Phosphatidylglycerophosphatase and protein-tyrosine phosphatase 1 (PTPMT1, Q8WUK0); Cardiolipin synthase (CRLS1, Q9UJA2); Glycerol-3-phosphate acyltransferase

Genes in the diagram:
GPAM

Metabolites:
CDP-DG(a-17:0/i-16:0); CDP-DG(i-12:0/i-21:0); Coenzyme A; Cytidine monophosphate; Cytidine triphosphate; Dihydroxyacetone phosphate; Glycerol 3-phosphate; Hydrogen Ion; Isododecanoyl-CoA; Isoheneicosanoyl-CoA; LysoPA(i-12:0/0:0); NAD; NADH; PA(i-12:0/i-21:0); PG(16:0/16:0); PGP(i-12:0/i-21:0); Phosphate; Pyrophosphate; Water

Summary:
Cardiolipin (CL) is an important component of the inner mitochondrial membrane where it constitutes about 20% of the total lipid composition. It is essential for the optimal function of numerous enzymes that are involved in mitochondrial energy metabolism (Wikipedia). Cardiolipin biosynthesis occurs mainly in the mitochondria, but there also exists an alternative synthesis route for CDP-diacylglycerol that takes place in the endoplasmic reticulum. This second route may supplement this pathway. All membrane-localized enzymes are coloured dark green in the image. First, dihydroxyacetone phosphate (or glycerone phosphate) from glycolysis is used by the cytosolic enzyme glycerol-3-phosphate dehydrogenase [NAD(+)] to synthesize sn-glycerol 3-phosphate. Second, the mitochondrial outer membrane enzyme glycerol-3-phosphate acyltransferase esterifies an acyl-group to the sn-1 position of sn-glycerol 3-phosphate to form 1-acyl-sn-glycerol 3-phosphate (lysophosphatidic acid or LPA). Third, the enzyme 1-acyl-sn-glycerol-3-phosphate acyltransferase converts LPA into phosphatidic acid (PA or 1,2-diacyl-sn-glycerol 3-phosphate) by esterifying an acyl-group to the sn-2 position of the glycerol backbone. PA is then transferred to the inner mitochondrial membrane to continue cardiolipin synthesis. Fourth, magnesium-dependent phosphatidate cytidylyltransferase catalyzes the conversion of PA into CDP-diacylglycerol. Fifth, CDP-diacylglycerol--glycerol-3-phosphate 3-phosphatidyltransferase synthesizes phosphatidylglycerophosphate (PGP). Sixth, phosphatidylglycerophosphatase and protein-tyrosine phosphatase dephosphorylates PGP to form phosphatidylglycerol (PG). Last, cardiolipin synthase catalyzes the synthesis of cardiolipin by transferring a phosphatidyl group from a second CDP-diacylglycerol to PG. It requires a divalent metal cation cofactor.

References:
PMID 16678169, PMID 21173190, PMID 22409430, PMID 16460752, PMID 18238778, PMID 24549054, PMID 7772607, PMID 14702039, PMID 17974005